Phenylalanine, tyrosine and tryptophan biosynthesis in Listeria monocytogenes serotype 4b str. 10-0809
Subsystem of 1196162.3 (emmamglass/PATHGENN), a genome-scale metabolic model of Listeria monocytogenes serotype 4b str. 10-0809. It holds 19 reactions and 29 genes.
The model file names no subsystems; reactions are grouped by the subsystem or pathway that their identifiers have in BiGG, VMH, KEGG or MetaCyc, so a group may be only a fragment of its pathway.
Gene identifiers with a prefix, such as spt:SPA1000, appear to be sequence matches in KEGG and can belong to other species.

reaction | equation | compartment | EC | gene rule | PMID
rxn19253_c: L-Arogenate hydro-lyase (decarboxylating) | Pretyrosine + H+ -> L-Phenylalanine + H2O + CO2 | cytosol | 4.2.1.51, 4.2.1.91 | spt:SPA1000 or ror:RORB6_24320 or lmf:LMOf2365_1555 or mmes:MMSR116_04655 or haa:A5892_18630 | -
rxn27110_c: Shikimate 5-Dehydrogenase | Shikimate + NADP <-> 3-Dehydroshikimate + NADPH + H+ | cytosol | 1.1.1.25, 1.1.1.282 | lmo:lmo0490 or puv:PUV_21100 or lmf:LMOf2365_1509 or lmf:LMOf2365_2269 | -
rxn30580_c: 3-DEHYDROQUINATE-DEHYDRATASE-RXN | 5-Dehydroquinate <-> H2O + 3-Dehydroshikimate | cytosol | 4.2.1.10 | lmf:LMOf2365_0521 or puv:PUV_21100 | -
rxn38710_c: ATP:shikimate 3-phosphotransferase | ATP + Shikimate <-> ADP + H+ + 3-phosphoshikimate | cytosol | 2.7.1.71 | lmf:LMOf2365_1774 | -
rxn33166_c: 3-Phosphoshikimate 1-Carboxyvinyltransferase | Phosphoenolpyruvate + 3-phosphoshikimate -> 5-O--1-Carboxyvinyl-3-phosphoshikimate + Phosphate | cytosol | 2.5.1.19 | emg:BBD33_02220 or lmf:LMOf2365_1952 | -
rxn32460_c: Chorismate Synthase | 5-O--1-Carboxyvinyl-3-phosphoshikimate -> Chorismate + Phosphate | cytosol | 4.2.3.5 | lmf:LMOf2365_1957 | -
rxn38043_c: ANS | L-Glutamine + Chorismate -> Anthranilate + Pyruvate + L-Glutamate + H+ | cytosol | 4.1.3.27 | sen:SACE_5354 or lmf:LMOf2365_1655 or lmf:LMOf2365_1654 or lmf:LMOf2365_2736 | -
rxn38274_c: ANPRT | Anthranilate + PRPP -> N-5-phosphoribosyl-anthranilate + PPi + H+ | cytosol | 2.4.2.18 | daa:AKL17_1428 or lmf:LMOf2365_1653 | -
rxn28082_c: Pra Isomerase | N-5-phosphoribosyl-anthranilate <-> 1-(2-carboxyphenylamino)-1-deoxyribulose 5-phosphate | cytosol | 5.3.1.24 | lmf:LMOf2365_1651 | -
rxn33706_c: 1-(2-Carboxyphenylamino)-1-deoxy-D-ribulose-5-phosphate | H+ + 1-(2-carboxyphenylamino)-1-deoxyribulose 5-phosphate -> H2O + CO2 + Indoleglycerol phosphate | cytosol | 4.1.1.48 | lmf:LMOf2365_1652 | -
rxn33281_c: (1S,2R)-1-C-(Indol-3-Yl)Glycerol 3-Phosphate D-Glyceraldehyde-3-Phosphate-Lyase | Indoleglycerol phosphate <-> indol + Glyceraldehyde3-phosphate | cytosol | 4.1.2.8, 4.2.1.20 | lmf:LMOf2365_1650 or lmf:LMOf2365_1649 | -
rxn30979_c: L-Serine hydro-lyase (adding indoleglycerol-phosphate) | L-Serine + indol -> L-Tryptophan + H2O | cytosol | 4.2.1.122, 4.2.1.20 | lmf:LMOf2365_1650 or lmf:LMOf2365_1649 | -
rxn32242_c: Chorismate Pyruvate-Lyase (Amino-Accepting; Anthranilate-Forming) | NH3 + Chorismate -> H2O + Pyruvate + H+ + Anthranilate | cytosol | 4.1.3.27 | sen:SACE_5354 or lmf:LMOf2365_1655 or lmf:LMOf2365_1654 or lmf:LMOf2365_2736 | -
rxn33299_c: Chorismate Mutase | Chorismate -> Prephenate | cytosol | 5.4.99.5 | lmf:LMOf2365_1955 or lmo:lmo1600 | -
rxn33346_c: Prephenate Dehydratase | Prephenate + H+ -> Phenylpyruvate + H2O + CO2 | cytosol | 4.2.1.51, 4.2.1.91 | spt:SPA1000 or ror:RORB6_24320 or lmf:LMOf2365_1555 or mmes:MMSR116_04655 or haa:A5892_18630 | -
rxn33078_c: Prephenate Dehydrogenase | NAD + Prephenate -> NADH + CO2 + p-hydroxyphenylpyruvate | cytosol | 1.3.1.12 | lmf:LMOf2365_1953 | -
rxn37694_c: L-arogenate:2-oxoglutarate aminotransferase | Oxaloacetate + Pretyrosine <-> L-Aspartate + Prephenate | cytosol | 2.6.1.57, 2.6.1.78 | mdv:C5Q96_00430 | -
rxn38069_c: Dahpsyn-Rxn.N | H2O + Phosphoenolpyruvate + D-Erythrose4-phosphate -> Phosphate + DAHP | cytosol | 2.5.1.54, 4.1.2.15 | lmo:lmo1600 | -
rxn32559_c: 3-Dehydroquinate-Synthase-Rxn.D | DAHP -> 5-Dehydroquinate + Phosphate | cytosol | 4.2.3.4 | lmf:LMOf2365_1956 | -

Genes: spt:SPA1000, ror:RORB6_24320, lmf:LMOf2365_1555, mmes:MMSR116_04655, haa:A5892_18630, emg:BBD33_02220, lmf:LMOf2365_1952, lmf:LMOf2365_1650, lmf:LMOf2365_1649, lmf:LMOf2365_1957, sen:SACE_5354, lmf:LMOf2365_1655, lmf:LMOf2365_1654, lmf:LMOf2365_2736, daa:AKL17_1428, lmf:LMOf2365_1653, lmf:LMOf2365_1956, lmo:lmo0490, puv:PUV_21100, lmf:LMOf2365_1509, lmf:LMOf2365_2269, lmf:LMOf2365_1955, lmo:lmo1600, lmf:LMOf2365_1651, lmf:LMOf2365_0521, lmf:LMOf2365_1652, lmf:LMOf2365_1774, lmf:LMOf2365_1953, mdv:C5Q96_00430